Methane metabolism in Liquorilactobacillus satsumensis DSM 16230 = JCM 12392
Subsystem of Lactobacillus satsumensis DSM 16230 = JCM 12392 (Tjmoutinho/Lactobacillus), a genome-scale metabolic model of Liquorilactobacillus satsumensis DSM 16230 = JCM 12392. It holds 3 reactions and 6 genes.
The model file names no subsystems; reactions are grouped by the subsystem or pathway that their identifiers have in BiGG, VMH, KEGG or MetaCyc, so a group may be only a fragment of its pathway.

1. ATP:D-fructose-6-phosphate 1-phosphotransferase, EC 2.7.1.11
   ATP + D-fructose-6-phosphate <-> ADP + H+ + D-fructose-1,6-bisphosphate  (cytosol)
   Genes: 1423801_._4_._peg_._168 or 1423801_._4_._peg_._2056

2. D-Fructose-1,6-bisphosphate 1-phosphohydrolase, EC 3.1.3.11
   H2O + D-fructose-1,6-bisphosphate -> Phosphate + D-fructose-6-phosphate  (cytosol)
   Genes: 1423801_._4_._peg_._1857 or (1423801_._4_._peg_._1941 or 1423801_._4_._peg_._903)

3. D-fructose-1,6-bisphosphate D-glyceraldehyde-3-phosphate-lyase (glycerone-phosphate-forming), EC 4.1.2.13
   D-fructose-1,6-bisphosphate <-> Glycerone-phosphate + Glyceraldehyde3-phosphate  (cytosol)
   Genes: 1423801_._4_._peg_._936

Genes: 1423801_._4_._peg_._168, 1423801_._4_._peg_._2056, 1423801_._4_._peg_._1857, 1423801_._4_._peg_._1941, 1423801_._4_._peg_._903, 1423801_._4_._peg_._936